alpha-Linolenic acid metabolism in Staphylococcus aureus (strain N315)
Subsystem of Path2Models BMID000000140807, a genome-scale metabolic model of Staphylococcus aureus (strain N315). It holds 3 reactions and 1 gene.
The model assigns no subsystems; reactions are grouped by the KEGG pathway of their KEGG reaction, so a group may be only a fragment of its pathway. Arrows are two-way because the pipeline did not curate directions.

1. R07899, EC 2.3.1.16
   CoA + OPC4-3-ketoacyl-CoA <-> acetyl-CoA(4-) + jasmonoyl-CoA  (intracellular)
   Genes: SA0223

2. R07895, EC 2.3.1.16
   CoA + OPC6-3-ketoacyl-CoA <-> acetyl-CoA(4-) + OPC4-CoA  (intracellular)
   Genes: SA0223

3. R07891, EC 2.3.1.16
   CoA + OPC8-3-ketoacyl-CoA <-> acetyl-CoA(4-) + OPC6-CoA  (intracellular)
   Genes: SA0223